One subsystem of KBase model GCF_000172635.2, a genome-scale metabolic model of Alteromonas macleodii ATCC 27126: 18 reactions and 12 genes.
The model file names no subsystems; reactions are grouped by the subsystem or pathway that their identifiers have in BiGG, VMH, KEGG or MetaCyc, so a group may be only a fragment of its pathway.

- NAD + (S)-3-Hydroxyhexadecanoyl-CoA ⇌ NADH + H+ + 3-Oxopalmitoyl-CoA in the cytosol. (S)-3-Hydroxyhexadecanoyl-CoA:NAD+ oxidoreductase (EC 1.1.1.211, 1.1.1.35), encoded by MASE_RS08675 and MASE_RS09260 and MASE_RS05770 and MASE_RS02310 and MASE_RS08000.
- Acetyl-CoA + Myristoyl-CoA ⇌ CoA + 3-Oxopalmitoyl-CoA in the cytosol. myristoyl-CoA:acetylCoA C-myristoyltransferase (EC 2.3.1.155, 2.3.1.16), encoded by MASE_RS07630 or (MASE_RS05765 and MASE_RS02305 and MASE_RS08005).
- Acetyl-CoA + Hexanoyl-CoA ⇌ CoA + 3-Oxooctanoyl-CoA in the cytosol. Hexanoyl-CoA:acetyl-CoA C-acyltransferase (EC 2.3.1.16), encoded by MASE_RS07630 or (MASE_RS05765 and MASE_RS02305 and MASE_RS08005).
- NAD + (S)-Hydroxyoctanoyl-CoA ⇌ NADH + H+ + 3-Oxooctanoyl-CoA in the cytosol. (S)-Hydroxyoctanoyl-CoA:NAD+ oxidoreductase (EC 1.1.1.211, 1.1.1.35), encoded by MASE_RS08675 and MASE_RS09260 and MASE_RS05770 and MASE_RS02310 and MASE_RS08000.
- (S)-Hydroxydecanoyl-CoA ⇌ H2O + (2E)-Decenoyl-CoA in the cytosol. (S)-Hydroxydecanoyl-CoA hydro-lyase (EC 4.2.1.17, 4.2.1.74), encoded by MASE_RS10455 and MASE_RS11845 and MASE_RS05770 and MASE_RS02310 and MASE_RS05890 and MASE_RS08000.
- (S)-3-Hydroxydodecanoyl-CoA ⇌ H2O + (2E)-Dodecenoyl-CoA in the cytosol. (S)-3-Hydroxydodecanoyl-CoA hydro-lyase (EC 4.2.1.17, 4.2.1.74), encoded by MASE_RS10455 and MASE_RS11845 and MASE_RS05770 and MASE_RS02310 and MASE_RS05890 and MASE_RS08000.
- NAD + (S)-3-Hydroxytetradecanoyl-CoA ⇌ NADH + H+ + 3-Oxotetradecanoyl-CoA in the cytosol. (S)-3-Hydroxytetradecanoyl-CoA:NAD+ oxidoreductase (EC 1.1.1.211, 1.1.1.35), encoded by MASE_RS08675 and MASE_RS09260 and MASE_RS05770 and MASE_RS02310 and MASE_RS08000.
- Acetyl-CoA + Lauroyl-CoA ⇌ CoA + 3-Oxotetradecanoyl-CoA in the cytosol. Lauroyl-CoA:acetyl-CoA C-acyltransferase (EC 2.3.1.16), encoded by MASE_RS07630 or (MASE_RS05765 and MASE_RS02305 and MASE_RS08005).
- (S)-3-Hydroxyhexadecanoyl-CoA ⇌ H2O + (2E)-Hexadecenoyl-CoA in the cytosol. (S)-3-Hydroxyhexadecanoyl-CoA hydro-lyase (EC 4.2.1.17, 4.2.1.74), encoded by MASE_RS10455 and MASE_RS11845 and MASE_RS05770 and MASE_RS05890 and MASE_RS02310 and MASE_RS08000.
- NAD + (S)-Hydroxydecanoyl-CoA ⇌ NADH + H+ + 3-Oxodecanoyl-CoA in the cytosol. (S)-Hydroxydecanoyl-CoA:NAD+ oxidoreductase (EC 1.1.1.211, 1.1.1.35), encoded by MASE_RS08675 and MASE_RS09260 and MASE_RS05770 and MASE_RS02310 and MASE_RS08000.
- Acetyl-CoA + Octanoyl-CoA ⇌ CoA + 3-Oxodecanoyl-CoA in the cytosol. Octanoyl-CoA:acetyl-CoA C-acyltransferase (EC 2.3.1.16), encoded by MASE_RS07630 or (MASE_RS05765 and MASE_RS02305 and MASE_RS08005).
- (S)-Hydroxyoctanoyl-CoA ⇌ H2O + (2E)-Octenoyl-CoA in the cytosol. (S)-Hydroxyoctanoyl-CoA hydro-lyase (EC 4.2.1.17, 4.2.1.74), encoded by MASE_RS10455 and MASE_RS11845 and MASE_RS05770 and MASE_RS02310 and MASE_RS05890 and MASE_RS08000.
- Acetyl-CoA + Decanoyl-CoA ⇌ CoA + 3-Oxododecanoyl-CoA in the cytosol. Decanoyl-CoA:acetyl-CoA C-acyltransferase (EC 2.3.1.16), encoded by MASE_RS07630 or (MASE_RS05765 and MASE_RS02305 and MASE_RS08005).
- NAD + (S)-3-Hydroxydodecanoyl-CoA ⇌ NADH + H+ + 3-Oxododecanoyl-CoA in the cytosol. (S)-3-Hydroxydodecanoyl-CoA:NAD+ oxidoreductase (EC 1.1.1.211, 1.1.1.35), encoded by MASE_RS08675 and MASE_RS09260 and MASE_RS05770 and MASE_RS02310 and MASE_RS08000.
- NAD + (S)-Hydroxyhexanoyl-CoA ⇌ NADH + H+ + 3-Oxohexanoyl-CoA in the cytosol. (S)-Hydroxyhexanoyl-CoA:NAD+ oxidoreductase (EC 1.1.1.211, 1.1.1.35), encoded by MASE_RS08675 and MASE_RS09260 and MASE_RS05770 and MASE_RS02310 and MASE_RS08000.
- Acetyl-CoA + Butyryl-CoA ⇌ CoA + 3-Oxohexanoyl-CoA in the cytosol. butanoyl-CoA:acetyl-CoA C-butanoyltransferase (EC 2.3.1.16, 2.3.1.9), encoded by MASE_RS07630 or (MASE_RS05765 and MASE_RS02305 and MASE_RS08005) or (MASE_RS05765 and MASE_RS02305 and MASE_RS08005).
- (S)-3-Hydroxytetradecanoyl-CoA ⇌ H2O + (2E)-Tetradecenoyl-CoA in the cytosol. (S)-3-Hydroxytetradecanoyl-CoA hydro-lyase (EC 4.2.1.17, 4.2.1.74), encoded by MASE_RS10455 and MASE_RS11845 and MASE_RS05770 and MASE_RS02310 and MASE_RS05890 and MASE_RS08000.
- (S)-Hydroxyhexanoyl-CoA → H2O + (2E)-Hexenoyl-CoA in the cytosol. (S)-Hydroxyhexanoyl-CoA hydro-lyase (EC 4.2.1.-, 4.2.1.17, 4.2.1.74), no gene assigned.

Genes: MASE_RS08675, MASE_RS09260, MASE_RS05770, MASE_RS02310, MASE_RS08000, MASE_RS07630, MASE_RS05765, MASE_RS02305, MASE_RS08005, MASE_RS10455, MASE_RS11845, MASE_RS05890

Subsystem: Fatty acid elongation